AGORA2 Enterococcus faecalis SF5039: Arginine and proline metabolism
Organism: Enterococcus faecalis SF5039
15 reactions and 20 genes.

1. 5-deoxyadenosine nuclosidase
   5-Deoxyadenosine + H2O -> 5-deoxyribose + Adenine  (cytosol)

2. Adenosylmethionine Decarboxylase, EC 4.1.1.50
   S-Adenosyl-L-methionine + H+ -> S-Adenosylmethioninamine + CO2  (cytosol)
   Rhea 15984; KEGG R00178; MetaNetX MNXR95455

3. Agmantine deiminase, EC 3.5.3.12
   agmatinium(2+) + H2O -> N-Carbamoylputrescine + Ammonium  (cytosol)
   Genes: WUI_RS11520
   MetaNetX MNXR81576

4. Arginine deiminase, EC 3.5.3.6
   L-arginine + H2O -> L-citrulline + Ammonium  (cytosol)
   Genes: WUI_RS08155
   MetaNetX MNXR81722

5. Carbamate kinase, EC 2.7.2.2
   ATP + CO2 + Ammonium <-> ADP + Carbamoyl phosphate + 2 H+  (cytosol)
   Genes: WUI_RS09295 or WUI_RS08165 or WUI_RS19365 or WUI_RS11525
   MetaNetX MNXR81878

6. L-Erythro-4-Hydroxyglutamate:2-Oxoglutarate Aminotransferase, EC 2.6.1.1
   2-Oxoglutarate + erythro-4-hydroxy-L-glutamate(1-) -> 4-hydroxy-2-oxoglutarate(2-) + L-glutamate  (cytosol)
   Genes: WUI_RS12295 or WUI_RS08210 or WUI_RS18605
   MetaNetX MNXR33771

7. 2-dehydro-3-deoxy-phosphogluconate aldolase, EC 4.1.2.14
   4-hydroxy-2-oxoglutarate(2-) <-> glyoxylate + Pyruvate  (cytosol)
   Genes: (WUI_RS06125 or WUI_RS09475) and (WUI_RS06125 or WUI_RS09475)
   MetaNetX MNXR1487

8. glutamate 5-kinase, EC 2.7.2.11
   ATP + L-glutamate -> ADP + L-Glutamate 5-phosphate  (cytosol)
   Genes: 1169252.3.98.peg
   MetaNetX MNXR32778

9. Glutamate-5-semialdehyde dehydrogenase, reversible, EC 1.2.1.41
   L-Glutamate 5-phosphate + H+ + NADPH <-> L-Glutamate 5-semialdehyde + NADP+ + phosphate  (cytosol)
   Genes: 1169252.3.97.peg
   MetaNetX MNXR2454

10. ornithine transacetylase, EC 2.3.1.35
   N(2)-acetyl-L-ornithine + L-glutamate <-> N-acetyl-L-glutamate(2-) + Ornithine  (cytosol)
   Genes: 1169252.3.2381_17.peg or 1169252.3.3016_17.peg
   MetaNetX MNXR32051

11. ornithine cyclodeaminase, EC 4.3.1.12
   Ornithine -> Ammonium + L-proline  (cytosol)
   Genes: 1169252.3.171.peg or 1169252.3.694.peg
   MetaNetX MNXR83536

12. L-ProlineNADP+ 5-oxidoreductase, EC 1.5.1.2
   NADP+ + L-proline <-> 1-Pyrroline-5-carboxylate + 2 H+ + NADPH  (cytosol)
   Genes: WUI_RS12625 or WUI_RS18870
   MetaNetX MNXR7299

13. L-ProlineNAD+ 5-Oxidoreductase, EC 1.5.1.2, 1.5.99.8
   NAD+ + L-proline -> 1-Pyrroline-5-carboxylate + 2 H+ + NADH  (cytosol)
   Genes: WUI_RS18870 or WUI_RS12625
   Rhea 14108; KEGG R01248; MetaNetX MNXR102303

14. ornithine transaminase, EC 2.6.1.13
   2-Oxoglutarate + Ornithine -> L-Glutamate 5-semialdehyde + L-glutamate  (cytosol)
   MetaNetX MNXR32050

15. methylthioadenosine nucleosidase, EC 3.2.2.16
   5-Methylthioadenosine + H2O -> 5-Methylthio-D-ribose + Adenine  (cytosol)
   Genes: WUI_RS04345 and WUI_RS04345
   MetaNetX MNXR3638